24_shewanella_putrefaciens_gca_900457125 (hariszaf/metabolic_toy_model): Pentose phosphate pathway
Organism: an organism or community that the file does not name
16 reactions and 14 genes.
The model file names no subsystems; reactions are grouped by the subsystem or pathway that their identifiers have in BiGG, VMH, KEGG or MetaCyc, so a group may be only a fragment of its pathway.

reaction | equation | compartment | EC | gene rule | PMID
ATP:D-ribose 5-phosphotransferase | ATP + D-Ribose -> ADP + H+ + ribose-5-phosphate | cytosol | 2.7.1.15 | ENSB:j7cZWPp0Ocd6JpQ | -
D-ribose-5-phosphate aldose-ketose-isomerase | ribose-5-phosphate <-> D-Ribulose5-phosphate | cytosol | 5.3.1.6 | ENSB:ikByPHWDhL4Whfe | -
D-Ribulose-5-phosphate 3-epimerase | D-Ribulose5-phosphate <-> D-Xylulose5-phosphate | cytosol | 5.1.3.1 | ENSB:ikVUvPOKYcmaOMy | -
D-Xylulose 5-phosphate D-glyceraldehyde-3-phosphate-lyase (adding phosphate; acetyl-phosphate-forming) | Phosphate + D-Xylulose5-phosphate -> H2O + Glyceraldehyde3-phosphate + Acetylphosphate | cytosol | 4.1.2.22, 4.1.2.9 | ENSB:M7UcK6yvebxSWXf | -
2-dehydro-3-deoxy-D-gluconate-6-phosphate D-glyceraldehyde-3-phosphate-lyase | 2-Keto-3-deoxy-6-phosphogluconate <-> Pyruvate + Glyceraldehyde3-phosphate | cytosol | 4.1.2.-, 4.1.2.14 | ENSB:RdTi636KDJqvcZs | -
sedoheptulose-7-phosphate:D-glyceraldehyde-3-phosphate glyceronetransferase | Glyceraldehyde3-phosphate + Sedoheptulose7-phosphate <-> D-fructose-6-phosphate + D-Erythrose4-phosphate | cytosol | 2.2.1.2 | ENSB:Is8B-oVS9trat8e | -
2-deoxy-D-ribose-5-phosphate acetaldehyde-lyase (D-glyceraldehyde-3-phosphate-forming) | deoxyribose-5-phosphate <-> Acetaldehyde + Glyceraldehyde3-phosphate | cytosol | 4.1.2.4 | ENSB:ayFy0uIcDtjCpio | -
Sedoheptulose-7-phosphate:D-glyceraldehyde-3-phosphate glycolaldehyde transferase | Glyceraldehyde3-phosphate + Sedoheptulose7-phosphate <-> ribose-5-phosphate + D-Xylulose5-phosphate | cytosol | 2.2.1.1 | ENSB:w051Jlj3zGYwF6_ | -
ATP:D-ribose-5-phosphate diphosphotransferase | ATP + ribose-5-phosphate <-> AMP + H+ + PRPP | cytosol | 2.7.6.1 | ENSB:SgqqXp-4AY75LvV or ENSB:TI8oY6bd1KbTZXB | -
D-Ribose 1,5-phosphomutase | Ribose 1-phosphate <-> ribose-5-phosphate | cytosol | 5.4.2.2, 5.4.2.7 | ENSB:cIzfGTXrG59Fzb9 | -
6-Phospho-D-glucono-1,5-lactone lactonohydrolase | H2O + 6-phospho-D-glucono-1-5-lactone -> H+ + 6-Phospho-D-gluconate | cytosol | 3.1.1.31 | ENSB:5gqWGAnODYYBVN- | -
6-Phospho-D-gluconate hydro-lyase(2-dehydro-3-deoxy-6-phospho-D-gluconate-forming) | 6-Phospho-D-gluconate -> H2O + 2-Keto-3-deoxy-6-phosphogluconate | cytosol | 4.2.1.12 | ENSB:hGFNAPArwTOavVn | -
6-Phospho-D-gluconate:NADP+ 2-oxidoreductase (decarboxylating) | NADP + 6-Phospho-D-gluconate -> NADPH + CO2 + D-Ribulose5-phosphate | cytosol | 1.1.1.351, 1.1.1.44 | ENSB:fLGWXmIjGbRIYOS | -
6-Phospho-D-gluconate hydro-lyase(2-dehydro-3-deoxy-6-phospho-D-gluconate-forming) | 6-Phospho-D-gluconate -> H2O + 2-Dehydro-3-deoxy-D-galactonate 6-phosphate | cytosol | 4.2.1.12 | ENSB:hGFNAPArwTOavVn | -
2-Deoxy-D-ribose 1-phosphate 1,5-phosphomutase | deoxyribose-1-phosphate <-> deoxyribose-5-phosphate | cytosol | 5.4.2.7 | ENSB:cIzfGTXrG59Fzb9 | -
Deoxyribokinase | ADP + H+ + deoxyribose-5-phosphate <-> ATP + Thyminose | cytosol | 2.7.1.15 | ENSB:j7cZWPp0Ocd6JpQ | -